Alginate biosynthesis in an organism or community that the file does not name
Subsystem of 790_or_mb1_mdr_rdr_dp_mb2_lib_bz_fix (JorgeAEP/JorgeEspejel_MasterThesis), a genome-scale metabolic model of an organism or community that the file does not name. It holds 31 reactions and 11 genes.
The model file names no subsystems; reactions are grouped by the subsystem or pathway that their identifiers have in BiGG, VMH, KEGG or MetaCyc, so a group may be only a fragment of its pathway.

reaction | equation | compartment | EC | gene rule | PMID
GDP mannose 6 dehydrogenase | GDP-D-mannose + H2O + 2 NAD+ → GDP D mannuronate + 3 H+ + 2 NADH | cytosol | - | COMOFD_04498 | -
Prealginate biosynthesis from KT2440 | 5 GDP D mannuronate [cytosol] + H2O [cytosol] → 5 GDP [cytosol] + 5 H+ [periplasm] + Prealginate KT2440 beta 1 4 linked copolymers of beta D mannuronic acid 5 units [periplasm] | several | - | COMOFD_04499 and COMOFD_04500 and COMOFD_04501 and COMOFD_04504 | -
O Acetylation of Alginate  2 units   acetyl coa dependent | Acetyl-CoA [cytosol] + Prealginate KT2440 beta 1 4 linked copolymers of beta D mannuronic acid 5 units [periplasm] → CoA [cytosol] + Polymer 5 units of D mannuronate 1units acetylated [periplasm] | several | - | COMOFD_04506 and COMOFD_04507 and COMOFD_04508 | -
Alginate C5 mannuronate epimerase | Polymer 5 units of D mannuronate 1units acetylated ⇌ Alginate 1 units of acetylated D mannuronate and 4 units ofL guluronate | periplasm | - | COMOFD_04503 | -
Alginate secretion  AlgE dependent | Alginate 1 units of acetylated D mannuronate and 4 units ofL guluronate [periplasm] → Alginate 1 units of acetylated D mannuronate and 4 units ofL guluronate [extracellular space] | several | - | COMOFD_04502 | -
O Acetylation of Alginate  2 units   acetyl coa dependent | 2 Acetyl-CoA [cytosol] + Prealginate KT2440 beta 1 4 linked copolymers of beta D mannuronic acid 5 units [periplasm] → 2 CoA [cytosol] + Polymer 5 units of D mannuronate 2 units acetylated [periplasm] | several | - | COMOFD_04506 and COMOFD_04507 | -
Alginate C5 mannuronate epimerase | Polymer 5 units of D mannuronate 2 units acetylated ⇌ Alginate 2 units of acetylated D mannuronate and 3 units ofL guluronate | periplasm | - | COMOFD_04503 | -
Alginate secretion  AlgE dependent | Alginate 2 units of acetylated D mannuronate and 3 units ofL guluronate [periplasm] → Alginate 2 units of acetylated D mannuronate and 3 units ofL guluronate [extracellular space] | several | - | COMOFD_04502 | -
O Acetylation of Alginate  3 units   acetyl coa dependent | 3 Acetyl-CoA [cytosol] + Prealginate KT2440 beta 1 4 linked copolymers of beta D mannuronic acid 5 units [periplasm] → 3 CoA [cytosol] + Polymer 5 units of D mannuronate 3 units acetylated [periplasm] | several | - | COMOFD_04506 and COMOFD_04507 and COMOFD_04508 | -
Alginate C5 mannuronate epimerase | Polymer 5 units of D mannuronate 3 units acetylated ⇌ Alginate 3 units of acetylated D mannuronate and 2 units ofL guluronate | periplasm | - | COMOFD_04503 | -
Alginate secretion  AlgE dependent | Alginate 3 units of acetylated D mannuronate and 2 units ofL guluronate [periplasm] → Alginate 3 units of acetylated D mannuronate and 2 units ofL guluronate [extracellular space] | several | - | COMOFD_04502 | -
O Acetylation of Alginate  4 units   acetyl coa dependent | 4 Acetyl-CoA [cytosol] + Prealginate KT2440 beta 1 4 linked copolymers of beta D mannuronic acid 5 units [periplasm] → 4 CoA [cytosol] + Polymer 5 units of D mannuronate 4 units acetylated [periplasm] | several | - | COMOFD_04506 and COMOFD_04507 and COMOFD_04508 | -
Alginate C5 mannuronate epimerase | Polymer 5 units of D mannuronate 4 units acetylated ⇌ Alginate 4 units of acetylated D mannuronate and one unit ofL guluronate | periplasm | - | COMOFD_04503 | -
Alginate secretion  AlgE dependent | Alginate 4 units of acetylated D mannuronate and one unit ofL guluronate [periplasm] → Alginate 4 units of acetylated D mannuronate and one unit ofL guluronate [extracellular space] | several | - | COMOFD_04502 | -
O Acetylation of Alginate  5 units   acetyl coa dependent | 5 Acetyl-CoA [cytosol] + Prealginate KT2440 beta 1 4 linked copolymers of beta D mannuronic acid 5 units [periplasm] → Alginate 5 units of D mannuronate completelly acetylated [periplasm] + 5 CoA [cytosol] | several | - | COMOFD_04506 and COMOFD_04507 and COMOFD_04508 | -
Alginate secretion  AlgE dependent | Alginate 5 units of D mannuronate completelly acetylated [periplasm] → Alginate 5 units of D mannuronate completelly acetylated [extracellular space] | several | - | COMOFD_04502 | -
Alginate C5 mannuronate epimerase | Prealginate KT2440 beta 1 4 linked copolymers of beta D mannuronic acid 5 units ⇌ Beta 1 4 glycosidic 4 beta D mannuronic 1L guluronic acid | periplasm | - | COMOFD_04503 | -
Alginate secretion  AlgE dependent | Beta 1 4 glycosidic 4 beta D mannuronic 1L guluronic acid [periplasm] → Beta 1 4 glycosidic 4 beta D mannuronic 1L guluronic acid [extracellular space] | several | - | COMOFD_04502 | -
Alginate C5 mannuronate epimerase | Prealginate KT2440 beta 1 4 linked copolymers of beta D mannuronic acid 5 units ⇌ Beta 1 4 glycosidic 3 beta D mannuronic 2L guluronic acid | periplasm | - | COMOFD_04503 | -
Alginate secretion  AlgE dependent | Beta 1 4 glycosidic 3 beta D mannuronic 2L guluronic acid [periplasm] → Beta 1 4 glycosidic 3 beta D mannuronic 2L guluronic acid [extracellular space] | several | - | COMOFD_04502 | -
Alginate C5 mannuronate epimerase | Prealginate KT2440 beta 1 4 linked copolymers of beta D mannuronic acid 5 units ⇌ Beta 1 4 glycosidic 2 beta D mannuronic 3L guluronic acid | periplasm | - | COMOFD_04503 | -
Alginate secretion  AlgE dependent | Beta 1 4 glycosidic 2 beta D mannuronic 3L guluronic acid [periplasm] → Beta 1 4 glycosidic 2 beta D mannuronic 3L guluronic acid [extracellular space] | several | - | COMOFD_04502 | -
Alginate C5 mannuronate epimerase | Prealginate KT2440 beta 1 4 linked copolymers of beta D mannuronic acid 5 units ⇌ Beta 1 4 glycosidic 1 beta D mannuronic 4L guluronic acid | periplasm | - | COMOFD_04503 | -
Alginate secretion  AlgE dependent | Beta 1 4 glycosidic 1 beta D mannuronic 4L guluronic acid [periplasm] → Beta 1 4 glycosidic 1 beta D mannuronic 4L guluronic acid [extracellular space] | several | - | COMOFD_04502 | -
Alginate C5 mannuronate epimerase | Prealginate KT2440 beta 1 4 linked copolymers of beta D mannuronic acid 5 units ⇌ Prealginate KT2440 beta 1 4 linked copolymers of bL guluronic acid 5 units | periplasm | - | COMOFD_04503 | -
Alginate secretion  AlgE dependent | Prealginate KT2440 beta 1 4 linked copolymers of bL guluronic acid 5 units [periplasm] → Prealginate KT2440 beta 1 4 linked copolymers of bL guluronic acid 5 units [extracellular space] | several | - | COMOFD_04502 | -
Alginate lyase | 4 H2O + Prealginate KT2440 beta 1 4 linked copolymers of beta D mannuronic acid 5 units → 5 D Mannuronate | periplasm | - | COMOFD_04505 | -
Alginate secretion  AlgE dependent | D Mannuronate [periplasm] → D Mannuronate [extracellular space] | several | - | COMOFD_04502 | -
Alginate lyase | H2O + Prealginate KT2440 beta 1 4 linked copolymers of beta D mannuronic acid 5 units → Dimmer of D mannuronate + Trimmer of D mannuronate | periplasm | - | COMOFD_04505 | -
Alginate secretion  AlgE dependent | Dimmer of D mannuronate [periplasm] → Dimmer of D mannuronate [extracellular space] | several | - | COMOFD_04502 | -
Alginate secretion  AlgE dependent | Trimmer of D mannuronate [periplasm] → Trimmer of D mannuronate [extracellular space] | several | - | COMOFD_04502 | -